A KEGG organism pathway
Organism: Pseudomonas putida DLL-E4 (Prokaryotes > Bacteria > other Gammaproteobacteria > Pseudomonas)
Derived from the reference map by orthology, which does not show that the pathway is active here.

[Reaction sequence 1]
1) L-Aspartate => 4-Phospho-L-aspartate. ATP + L-Aspartate <=> ADP + 4-Phospho-L-aspartate (R00480, EC 2.7.2.4). Catalysed by aspartate kinase: DW66_4250.
2) 4-Phospho-L-aspartate => L-Aspartate 4-semialdehyde. L-Aspartate 4-semialdehyde + Orthophosphate + NADP+ <=> 4-Phospho-L-aspartate + NADPH + H+ (R02291, EC 1.2.1.11). Catalysed by aspartate-semialdehyde dehydrogenase: DW66_1866.
3) L-Aspartate 4-semialdehyde => (2S,4S)-4-Hydroxy-2,3,4,5-tetrahydrodipicolinate. L-Aspartate 4-semialdehyde + Pyruvate <=> (2S,4S)-4-Hydroxy-2,3,4,5-tetrahydrodipicolinate + H2O (R10147, EC 4.3.3.7). Catalysed by 4-hydroxy-tetrahydrodipicolinate synthase: DW66_1916, DW66_2432, DW66_4419.
4) (2S,4S)-4-Hydroxy-2,3,4,5-tetrahydrodipicolinate => 2,3,4,5-Tetrahydrodipicolinate. 2,3,4,5-Tetrahydrodipicolinate + NAD+ + H2O <=> (2S,4S)-4-Hydroxy-2,3,4,5-tetrahydrodipicolinate + NADH + H+ (R04198, EC 1.17.1.8). Catalysed by 4-hydroxy-tetrahydrodipicolinate reductase: DW66_4963. Alternatively: 2,3,4,5-Tetrahydrodipicolinate + NADP+ + H2O <=> (2S,4S)-4-Hydroxy-2,3,4,5-tetrahydrodipicolinate + NADPH + H+ (R04199, EC 1.17.1.8). Catalysed by 4-hydroxy-tetrahydrodipicolinate reductase: DW66_4963.
5) 2,3,4,5-Tetrahydrodipicolinate => N-Succinyl-2-L-amino-6-oxoheptanedioate. Succinyl-CoA + 2,3,4,5-Tetrahydrodipicolinate + H2O <=> CoA + N-Succinyl-2-L-amino-6-oxoheptanedioate (R04365, EC 2.3.1.117). Catalysed by 2,3,4,5-tetrahydropyridine-2,6-dicarboxylate N-succinyltransferase: DW66_1130, DW66_1464.
6) N-Succinyl-2-L-amino-6-oxoheptanedioate <=> N-Succinyl-LL-2,6-diaminoheptanedioate. N-Succinyl-LL-2,6-diaminoheptanedioate + 2-Oxoglutarate <=> N-Succinyl-2-L-amino-6-oxoheptanedioate + L-Glutamate (R04475, EC 2.6.1.17). Catalysed by acetylornithine/N-succinyldiaminopimelate aminotransferase: DW66_0382; N-succinyldiaminopimelate aminotransferase: DW66_1133, DW66_1467.
7) N-Succinyl-LL-2,6-diaminoheptanedioate => LL-2,6-Diaminoheptanedioate. N-Succinyl-LL-2,6-diaminoheptanedioate + H2O <=> Succinate + LL-2,6-Diaminoheptanedioate (R02734, EC 3.5.1.18). Catalysed by succinyl-diaminopimelate desuccinylase: DW66_1125, DW66_1459.
8) LL-2,6-Diaminoheptanedioate <=> meso-2,6-Diaminoheptanedioate (R02735, EC 5.1.1.7). Catalysed by diaminopimelate epimerase: DW66_5476, DW66_5596.
9) meso-2,6-Diaminoheptanedioate => L-Lysine. meso-2,6-Diaminoheptanedioate <=> L-Lysine + CO2 (R00451, EC 4.1.1.20). Catalysed by diaminopimelate decarboxylase: DW66_1929, DW66_5475, DW66_5595.

[Further reactions]
* meso-2,6-Diaminoheptanedioate => UDP-N-acetylmuramoyl-L-alanyl-gamma-D-glutamyl-meso-2,6-diaminopimelate. ATP + UDP-N-acetylmuramoyl-L-alanyl-D-glutamate + meso-2,6-Diaminoheptanedioate <=> ADP + Orthophosphate + UDP-N-acetylmuramoyl-L-alanyl-gamma-D-glutamyl-meso-2,6-diaminopimelate (R02788, EC 6.3.2.13). Catalysed by UDP-N-acetylmuramoyl-L-alanyl-D-glutamate--2,6-diaminopimelate ligase: DW66_4751.
* UDP-N-acetylmuramoyl-L-alanyl-gamma-D-glutamyl-meso-2,6-diaminopimelate => UDP-N-acetylmuramoyl-L-alanyl-D-glutamyl-6-carboxy-L-lysyl-D-alanyl-D-alanine. ATP + UDP-N-acetylmuramoyl-L-alanyl-gamma-D-glutamyl-meso-2,6-diaminopimelate + D-Alanyl-D-alanine <=> ADP + Orthophosphate + UDP-N-acetylmuramoyl-L-alanyl-D-glutamyl-6-carboxy-L-lysyl-D-alanyl-D-alanine (R04617, EC 6.3.2.10). Catalysed by UDP-N-acetylmuramoyl-tripeptide--D-alanyl-D-alanine ligase: DW66_4750.
* L-Homoserine <=> L-Aspartate 4-semialdehyde. L-Homoserine + NAD+ <=> L-Aspartate 4-semialdehyde + NADH + H+ (R01773, EC 1.1.1.3). Catalysed by homoserine dehydrogenase: DW66_0671, DW66_1069, DW66_1402.
* L-Homoserine <=> L-Aspartate 4-semialdehyde. L-Homoserine + NADP+ <=> L-Aspartate 4-semialdehyde + NADPH + H+ (R01775, EC 1.1.1.3). Catalysed by homoserine dehydrogenase: DW66_0671, DW66_1069, DW66_1402.

This pathway is Lysine biosynthesis - Pseudomonas putida DLL-E4.
KEGG pathway ppud00300
Class: Metabolism > Amino acid metabolism

[Modules complete in this genome]
* Lysine biosynthesis, succinyl-DAP pathway, aspartate => lysine (M00016)
